Microcystis_aeruginosa_NIES-843_net_KBase_model (jackmeersman/ComputationalBiologyResearch): Galactose metabolism
Organism: Microcystis aeruginosa
4 reactions and 7 genes.
The model file names no subsystems; reactions are grouped by the subsystem or pathway that their identifiers have in BiGG, VMH, KEGG or MetaCyc, so a group may be only a fragment of its pathway.

1. ATP:D-tagatose-6-phosphate 1-phosphotransferase, EC 2.7.1.11, 2.7.1.144, 2.7.1.56
   ATP + D-Tagatose 6-phosphate <=> ADP + H+ + D-Tagatose 1,6-biphosphate  (cytosol_0)
   Genes: kb|g.1551.peg.4738 or kb|g.1551.peg.2878

2. UDPglucose 4-epimerase, EC 5.1.3.2
   UDP-glucose <=> UDP-galactose  (cytosol_0)
   Genes: kb|g.1551.peg.5610 or kb|g.1551.peg.5562 or kb|g.1551.peg.2416

3. sucrose glucohydrolase, EC 3.2.1.10, 3.2.1.20, 3.2.1.48
   H2O + Sucrose => D-Glucose + D-Fructose  (cytosol_0)
   Genes: kb|g.1551.peg.2111

4. 2 dehydro 3 deoxy D galactonate 6 phosphate D glyceraldehyde 3 phosphate lyase pyruvate forming, EC 4.1.2.21, 4.1.2.55
   2-Dehydro-3-deoxy-D-galactonate 6-phosphate <=> Pyruvate + Glyceraldehyde3-phosphate  (cytosol_0)
   Genes: kb|g.1551.peg.1412

Genes: kb|g.1551.peg.4738, kb|g.1551.peg.2878, kb|g.1551.peg.5610, kb|g.1551.peg.5562, kb|g.1551.peg.2416, kb|g.1551.peg.2111, kb|g.1551.peg.1412